Pathway: RNA polymerase - Hydrogenophaga sp. PBC
KEGG pathway hyb03020
Organism: Hydrogenophaga sp. PBC (Prokaryotes > Bacteria > Betaproteobacteria > Hydrogenophaga)
Genes are placed on KEGG's reference pathway by orthology. The organism may not use every step.
Class: Genetic Information Processing > Transcription

Genes:
  Q5W_20930: DNA-directed RNA polymerase subunit beta [K03043; EC 2.7.7.6]
  Q5W_20925: DNA-directed RNA polymerase subunit beta' [K03046; EC 2.7.7.6]
  Q5W_18345: DNA-directed RNA polymerase subunit alpha [K03040; EC 2.7.7.6]
  Q5W_15325: DNA-directed RNA polymerase subunit omega [K03060; EC 2.7.7.6]
